One subsystem of KB1 (AGStecher/OMM12-Resource), a genome-scale metabolic model of Enterococcus faecalis: 13 reactions and 6 genes.

reaction | equation | compartment | EC | gene rule | PMID
ATP phosphohydrolase (disaccharide-importing) | H2O [cytosol] + ATP [cytosol] + LACT [extracellular space] -> Phosphate [cytosol] + H+ [cytosol] + ADP [cytosol] + LACT [cytosol] | several | 3.6.3.18 | QQR11651_1 | -
Lactose galactohydrolase | H2O + LACT -> D-Glucose + Galactose | cytosol | 3.2.1.23 | QQR12807_1 | -
Lactose galactohydrolase | H2O + LACT -> Galactose + ALPHA-D-GLUCOSE | cytosol | 3.2.1.23 | QQR12807_1 | -
Lactose galactohydrolase | H2O + LACT -> beta D-Galactose + ALPHA-D-GLUCOSE | cytosol | 3.2.1.108 | QQR12807_1 | -
Lactase | H2O + LACT -> beta-D-Glucose + beta D-Galactose | cytosol | 3.2.1.108 | QQR12807_1 | -
ATP phosphohydrolase (disaccharide-importing) | H2O [cytosol] + ATP [cytosol] + Amylotriose [extracellular space] -> Phosphate [cytosol] + H+ [cytosol] + ADP [cytosol] + Amylotriose [cytosol] | several | 3.6.3.18, 7.5.2.2 | QQR11651_1 or QQR11948_1 or QQR13004_1 | -
ATP phosphohydrolase (disaccharide-importing) | H2O [cytosol] + ATP [cytosol] + Maltoheptaose [extracellular space] -> Phosphate [cytosol] + H+ [cytosol] + ADP [cytosol] + Maltoheptaose [cytosol] | several | 3.6.3.18 | QQR11651_1 | -
ATP phosphohydrolase (disaccharide-importing) | H2O [cytosol] + ATP [cytosol] + TRHL [extracellular space] -> Phosphate [cytosol] + H+ [cytosol] + ADP [cytosol] + TRHL [cytosol] | several | 3.6.3.18 | QQR11651_1 or QQR12048_1 or QQR12859_1 | -
ATP phosphohydrolase (disaccharide-importing) | H2O [cytosol] + ATP [cytosol] + Stachyose [extracellular space] -> Phosphate [cytosol] + H+ [cytosol] + ADP [cytosol] + Stachyose [cytosol] | several | 3.6.3.18 | QQR11651_1 or QQR12048_1 | -
ATP phosphohydrolase (lbeta-lactose importing) | H2O [cytosol] + ATP [cytosol] + beta-Lactose [extracellular space] -> Phosphate [cytosol] + H+ [cytosol] + ADP [cytosol] + beta-Lactose [cytosol] | several | 3.6.3.18, 7.5.2.2 | QQR11651_1 | -
Lactose galactohydrolase | H2O + beta-Lactose -> beta-D-Glucose + beta D-Galactose | cytosol | 3.2.1.108 | QQR12807_1 | -
Lactose galactohydrolase | H2O + beta-Lactose -> D-Glucose + Galactose | cytosol | 3.2.1.108 | QQR12807_1 | -
Lacto-N-biose ABC transporter | H2O [cytosol] + ATP [cytosol] + Lacto-N-biose [extracellular space] -> Phosphate [cytosol] + H+ [cytosol] + ADP [cytosol] + Lacto-N-biose [cytosol] | several | 3.6.3.18, 7.5.2.2 | QQR11651_1 | -

Subsystem: LNT-DEGRADATION